AGORA2 Salmonella enterica subsp enterica serovar Saintpaul str SARA23: Starch and sucrose metabolism
Organism: Salmonella enterica subsp enterica serovar Saintpaul str SARA23
24 reactions and 26 genes.

1. Amylomaltase (maltotriose) (AMALT1), EC 2.4.1.25
   Maltose + maltotriose -> D-glucose + Maltotetraose  (cytosol)
   Genes: SESPA_RS24915

2. beta-glucosidase (methyl-alpha-D-glucoside) (MADGBG), EC 3.2.1.21
   H2O + alpha-Methyl-D-glucoside <-> D-glucose + methanol  (cytosol)
   Genes: WP_000871548.1 or SESPA_RS26150

3. beta-glucosidase (MBDGBG), EC 3.2.1.21
   H2O + beta-Methylglucoside <-> D-glucose + methanol  (cytosol)
   Genes: WP_000871548.1 or SESPA_RS26150

4. Sucrose:sucrose 1F-beta-D-fructosyltransferase (S1FBFRCTSLT)
   2 Sucrose <-> 1F-beta-D-Fructosylsucrose + D-glucose  (cytosol)
   Genes: SESPA_RS13560 or WP_000191399.1

5. Amylomaltase (maltotetraose) (AMALT2), EC 2.4.1.25
   Maltose + Maltotetraose -> D-glucose + maltopentaose  (cytosol)
   Genes: SESPA_RS24915

6. Amylomaltase (maltopentaose) (AMALT3), EC 2.4.1.25
   Maltose + maltopentaose -> D-glucose + Maltohexaose  (cytosol)
   Genes: SESPA_RS24915

7. Amylomaltase (maltohexaose) (AMALT4), EC 2.4.1.25
   Maltose + Maltohexaose -> D-glucose + maltoheptaose  (cytosol)
   Genes: SESPA_RS24915

8. Maltodextrin phosphorylase (maltoheptaose) (MLTP3), EC 2.4.1.1
   maltoheptaose + phosphate <-> D-Glucose 1-phosphate + Maltohexaose  (cytosol)
   Genes: WP_000082266.1 or SESPA_RS24920

9. 3 phospho D glyceroyl phosphate alpha D glucose 1 phosphate 6 phosphotransferase (G16BPS)
   3-Phospho-D-glyceroyl phosphate + D-Glucose 1-phosphate <-> 3-Phospho-D-glycerate + Alpha-D-Glucose 1,6-bisphosphate  (cytosol)
   Genes: SESPA_RS27475

10. Glucose-1-phosphate cytidylyltransferase (EC 2.7.7.33) (G1PCT)
   CTP + D-Glucose 1-phosphate + H+ <-> CDPglucose + Diphosphate  (cytosol)
   Genes: WP_000648784.1 or SESPA_RS18650

11. Maltodextrin phosphorylase (maltopentaose) (MLTP1), EC 2.4.1.1
   maltopentaose + phosphate <-> D-Glucose 1-phosphate + Maltotetraose  (cytosol)
   Genes: SESPA_RS24920 or WP_000082266.1

12. Maltodextrin phosphorylase (maltohexaose) (MLTP2), EC 2.4.1.1
   Maltohexaose + phosphate <-> D-Glucose 1-phosphate + maltopentaose  (cytosol)
   Genes: WP_000082266.1 or SESPA_RS24920

13. 1,4-beta-D-Glucan glucohydrolase (BGLA), EC 3.2.1.21
   cellobiose + H2O -> 2 D-glucose  (cytosol)
   Genes: SESPA_RS26150 or WP_000871548.1

14. beta-glucoside kinase, cellobiose kinase (CELLBK)
   ATP + cellobiose -> 6-Phospho-beta-D-glucosyl-(1,4)-D-glucose + ADP + H+  (cytosol)
   Genes: WP_001257342.1 or SESPA_RS14285

15. glycogen synthase (ADPGlc) (GLCS1), EC 2.4.1.21
   ADP alpha-D-glucoside(2-) -> ADP + Glycogen + H+  (cytosol)
   Genes: SESPA_RS25015

16. glycogen phosphorylase (GLCP)
   Glycogen + phosphate -> D-Glucose 1-phosphate  (cytosol)
   Genes: (WP_000082266.1 or SESPA_RS24920) or (SESPA_RS25010 or WP_000993424.1)

17. Alpha-Glucosidase (MALT), EC 3.2.1.20
   H2O + Maltose -> 2 D-glucose  (cytosol)
   Genes: WP_001087040.1 or SESPA_RS10850

18. maltose-6-phosphate hydrolase (MALT6PH), EC 3.2.1.122
   H2O + Maltose 6-phosphate -> D-Glucose 6-phosphate + D-glucose  (cytosol)

19. alpha,alpha-trehalose-phosphate synthase (UDP-forming) (TRE6PS), EC 2.4.1.15
   D-Glucose 6-phosphate + UDPglucose -> H+ + alpha,alpha-Trehalose 6-phosphate + UDP  (cytosol)
   Genes: SESPA_RS17865

20. trehalose-6-phosphate hydrolase (TRE6PH), EC 3.2.1.93
   H2O + alpha,alpha-Trehalose 6-phosphate -> D-Glucose 6-phosphate + D-glucose  (cytosol)
   Genes: SESPA_RS08280

21. trehalose-phosphatase (TRE6PP), EC 3.1.3.12
   H2O + alpha,alpha-Trehalose 6-phosphate -> phosphate + Trehalose  (cytosol)
   Genes: SESPA_RS17870

22. Alpha, Alpha-Trehalase (TREH), EC 3.2.1.28
   H2O + Trehalose -> 2 D-glucose  (cytosol)
   Genes: (SESPA_RS17255 or WP_000934257.1) or SESPA_RS25345

23. maltose O-acetyltransferase (MALTATr), EC 2.3.1.79
   Acetyl-CoA + Maltose <-> Acetyl-maltose + CoA  (cytosol)
   Genes: SESPA_RS11185 or WP_001278792.1

24. UDPglucose Pyrophosphohydrolase (UDPGP), EC 3.6.1.45, 3.6.1.8, 3.6.1.9
   H2O + UDPglucose -> D-Glucose 1-phosphate + 2 H+ + UMP  (cytosol)
   Genes: SESPA_RS11295